One subsystem of AGORA2 Salmonella enterica subsp enterica serovar Hadar str 2011K 0112, a genome-scale metabolic model of Salmonella enterica subsp enterica serovar Hadar str 2011K 0112, version 2.01: 19 reactions and 29 genes.

1. L-aspartate oxidase, EC 1.4.3.16
   L-aspartate + H2O + O2 -> Hydrogen peroxide + Ammonium + Oxaloacetate  (cytosol)
   Genes: B388_RS0121805 or WP_000989164.1

2. L-aspartate oxidase, EC 1.4.3.16
   L-aspartate + Fumarate -> H+ + Iminoaspartate + Succinate  (cytosol)

3. quinolinate synthase, EC 4.1.99.-
   Dihydroxyacetone phosphate + Iminoaspartate -> 2 H2O + phosphate + quinolinate(2-)  (cytosol)
   Genes: 1212559.4.2525.peg

4. Nicotinate-Nucleotide Diphosphorylase (Carboxylating), EC 2.4.2.19
   2 H+ + 5-Phospho-alpha-D-ribose 1-diphosphate + quinolinate(2-) -> CO2 + Nicotinate D-ribonucleotide + Diphosphate  (cytosol)
   Genes: 1212559.4.114.peg

5. Nicotinate-Nucleotide Adenylyltransferase, EC 2.7.7.1, 2.7.7.18
   ATP + H+ + Nicotinate D-ribonucleotide -> Deamino-NAD+ + Diphosphate  (cytosol)
   Genes: 1212559.4.1035.peg

6. NAD synthase (nh3), EC 6.3.1.5, 6.3.5.1
   ATP + Deamino-NAD+ + Ammonium -> AMP + H+ + NAD+ + Diphosphate  (cytosol)
   Genes: 1212559.4.1682.peg

7. NAD Synthase (Glutamine-Hydrolysing), EC 6.3.5.1
   ATP + Deamino-NAD+ + L-glutamine + H2O -> AMP + L-glutamate + H+ + NAD+ + Diphosphate  (cytosol)
   Genes: WP_000970047.1

8. Nicotinate-nucleotide dimethylbenzimidazole phosphoribosyltransferase, EC 2.4.2.21
   5,6-Dimethylbenzimidazole + Nicotinate D-ribonucleotide -> N1-(5-Phospho-alpha-D-ribosyl)-5,6-dimethylbenzimidazole + H+ + Nicotinate  (cytosol)
   Genes: B388_RS0113300 or WP_001193983.1

9. NAPRTase, EC 2.4.2.11
   H+ + Nicotinate + 5-Phospho-alpha-D-ribose 1-diphosphate -> Nicotinate D-ribonucleotide + Diphosphate  (cytosol)
   Genes: B388_RS0111405 or WP_000191412.1

10. Nicotinate D-Ribonucleotide Phosphohydrolase, EC 3.1.3.-, 3.1.3.5
   H2O + Nicotinate D-ribonucleotide -> Nicotinate D-ribonucleoside + phosphate  (cytosol)
   Genes: B388_RS0104355 or B388_RS0115615 or B388_RS0101110

11. nucleotide phosphatase, EC 2.4.2.1
   H+ + Nicotinate + alpha-D-Ribose 1-phosphate <-> Nicotinate D-ribonucleoside + phosphate  (cytosol)
   Genes: B388_RS0101435 or (WP_001119742.1 or WP_000224864.1)

12. L-aspartate oxidase, EC 1.4.3.16
   L-aspartate + O2 -> Hydrogen peroxide + H+ + Iminoaspartate  (cytosol)
   Genes: 1212559.4.4435.peg

13. NAD Kinase, EC 2.7.1.23
   ATP + NAD+ -> ADP + H+ + NADP+  (cytosol)
   Genes: B388_RS0118895

14. NAD kinase (dTTP), EC 2.7.1.23
   dTTP + NAD+ -> dTDP + H+ + NADP+  (cytosol)
   Genes: B388_RS0118895

15. nicotinamide-nucleotide adenylyltransferase, EC 2.7.7.1, 2.7.7.18
   ATP + H+ + NMN -> NAD+ + Diphosphate  (cytosol)
   Genes: B388_RS0101385 or WP_000040079.1 or B388_RS0105110

16. NMN phosphatase, EC 3.1.3.2
   ADP + H+ + NMN -> ATP + N-Ribosylnicotinamide  (cytosol)
   Genes: B388_RS0101385 or B388_RS0101045

17. Purine-Nucleoside Phosphorylase, EC 2.4.2.-, 2.4.2.1
   phosphate + N-Ribosylnicotinamide <-> H+ + Nicotinamide + alpha-D-Ribose 1-phosphate  (cytosol)
   Genes: B388_RS0101435 or (WP_001119742.1 or WP_000224864.1)

18. nicotinamidase, EC 3.5.1.19
   H2O + Nicotinamide -> Nicotinate + Ammonium  (cytosol)
   Genes: B388_RS0108390

19. NAD(P) transhydrogenase (B-specific), EC 1.6.1.1
   NAD+ + NADPH <-> NADH + NADP+  (cytosol)
   Genes: (WP_001120791.1 or B388_RS0115515) or B388_RS0117920 or (B388_RS0117925 or WP_000014056.1)

Genes: B388_RS0121805, WP_000989164.1, 1212559.4.4435.peg, B388_RS0118895, 1212559.4.1682.peg, WP_000970047.1, B388_RS0111405, WP_000191412.1, B388_RS0101385, WP_000040079.1, B388_RS0105110, B388_RS0101045, B388_RS0108390, 1212559.4.1035.peg, B388_RS0113300, WP_001193983.1, 1212559.4.114.peg, B388_RS0101435, WP_001119742.1, WP_000224864.1, B388_RS0104355, B388_RS0115615, B388_RS0101110, 1212559.4.2525.peg, WP_001120791.1, B388_RS0115515, B388_RS0117920, B388_RS0117925, WP_000014056.1

Subsystem: NAD metabolism